# Cardiolipin Biosynthesis CL(20:5(5Z,8Z,11Z,14Z,17Z)/20:5(5Z,8Z,11Z,14Z,17Z)/16:1(9Z)/14:0) (SMP0252098)

Organism: Homo sapiens
Category: Metabolite Pathway / Metabolic

## Description
Cardiolipin (CL) is an important component of the inner mitochondrial membrane where it constitutes about 20% of the total lipid composition. It is essential for the optimal function of numerous enzymes that are involved in mitochondrial energy metabolism (Wikipedia). Cardiolipin biosynthesis occurs mainly in the mitochondria, but there also exists an alternative synthesis route for CDP-diacylglycerol that takes place in the endoplasmic reticulum. This second route may supplement this pathway. All membrane-localized enzymes are coloured dark green in the image. First, dihydroxyacetone phosphate (or glycerone phosphate) from glycolysis is used by the cytosolic enzyme glycerol-3-phosphate dehydrogenase [NAD(+)] to synthesize sn-glycerol 3-phosphate. Second, the mitochondrial outer membrane enzyme glycerol-3-phosphate acyltransferase esterifies an acyl-group to the sn-1 position of sn-glycerol 3-phosphate to form 1-acyl-sn-glycerol 3-phosphate (lysophosphatidic acid or LPA). Third, the enzyme 1-acyl-sn-glycerol-3-phosphate acyltransferase converts LPA into phosphatidic acid (PA or 1,2-diacyl-sn-glycerol 3-phosphate) by esterifying an acyl-group to the sn-2 position of the glycerol backbone. PA is then transferred to the inner mitochondrial membrane to continue cardiolipin synthesis. Fourth, magnesium-dependent phosphatidate cytidylyltransferase catalyzes the conversion of PA into CDP-diacylglycerol. Fifth, CDP-diacylglycerol--glycerol-3-phosphate 3-phosphatidyltransferase synthesizes phosphatidylglycerophosphate (PGP). Sixth, phosphatidylglycerophosphatase and protein-tyrosine phosphatase dephosphorylates PGP to form phosphatidylglycerol (PG). Last, cardiolipin synthase catalyzes the synthesis of cardiolipin by transferring a phosphatidyl group from a second CDP-diacylglycerol to PG. It requires a divalent metal cation cofactor.

## Proteins
Glycerol-3-phosphate dehydrogenase [NAD(+)], cytoplasmic (GPD1, P21695); 1-Acyl-sn-glycerol-3-phosphate acyltransferase epsilon (AGPAT5, Q9NUQ2); Phosphatidate cytidylyltransferase 2 (CDS2, O95674); CDP-diacylglycerol--glycerol-3-phosphate 3-phosphatidyltransferase, mitochondrial (PGS1, Q32NB8); Phosphatidylglycerophosphatase and protein-tyrosine phosphatase 1 (PTPMT1, Q8WUK0); Cardiolipin synthase (CRLS1, Q9UJA2); Glycerol-3-phosphate acyltransferase

## Genes in the diagram
GPAM

## Metabolites
CDP-DG(16:1(9Z)/14:0); CDP-DG(20:5(5Z,8Z,11Z,14Z,17Z)/20:5(5Z,8Z,11Z,14Z,17Z)); Coenzyme A; Cytidine monophosphate; Cytidine triphosphate; Dihydroxyacetone phosphate; Eicosapentaenoyl-CoA; Glycerol 3-phosphate; Hydrogen Ion; LysoPA(20:5(5Z,8Z,11Z,14Z,17Z)/0:0); NAD; NADH; PA(20:5(5Z,8Z,11Z,14Z,17Z)/20:5(5Z,8Z,11Z,14Z,17Z)); PG(16:0/16:0); PGP(20:5(5Z,8Z,11Z,14Z,17Z)/20:5(5Z,8Z,11Z,14Z,17Z)); Phosphate; Pyrophosphate; Water

## Reactions among these elements
1. Dihydroxyacetone phosphate + NADH => Glycerol 3-phosphate + NAD; catalyst: Glycerol-3-phosphate dehydrogenase [NAD(+)], cytoplasmic (GPD1)
2. CDP-DG(20:5(5Z,8Z,11Z,14Z,17Z)/20:5(5Z,8Z,11Z,14Z,17Z)) + Glycerol 3-phosphate => PGP(20:5(5Z,8Z,11Z,14Z,17Z)/20:5(5Z,8Z,11Z,14Z,17Z)) + Cytidine monophosphate; catalyst: CDP-diacylglycerol--glycerol-3-phosphate 3-phosphatidyltransferase, mitochondrial
3. Eicosapentaenoyl-CoA + Glycerol 3-phosphate => Coenzyme A + LysoPA(20:5(5Z,8Z,11Z,14Z,17Z)/0:0); catalyst: Glycerol-3-phosphate acyltransferase (GPAM)
4. LysoPA(20:5(5Z,8Z,11Z,14Z,17Z)/0:0) + Eicosapentaenoyl-CoA => Coenzyme A + PA(20:5(5Z,8Z,11Z,14Z,17Z)/20:5(5Z,8Z,11Z,14Z,17Z)); catalyst: 1-Acyl-sn-glycerol-3-phosphate acyltransferase epsilon

## References
PMID 16678169, PMID 21173190, PMID 22409430, PMID 18238778, PMID 16460752, PMID 24549054, PMID 7772607, PMID 14702039, PMID 17974005